AGORA2 Staphylococcus epidermidis NIHLM049: ROS detoxification
Organism: Staphylococcus epidermidis NIHLM049
3 reactions and 8 genes.

1. Superoxide Dismutase, EC 1.15.1.1
   2 H+ + 2 superoxide → Hydrogen peroxide + O2  (cytosol)
   Genes: HMPREF9987_RS04375 or HMPREF9987_RS04375

2. hydrogen peroxide reductase (thioredoxin), EC 1.11.1.7
   Hydrogen peroxide + Reduced thioredoxin → 2 H2O + Oxidized thioredoxin  (cytosol)
   Genes: HMPREF9987_RS07660 or HMPREF9987_RS01505 or HMPREF9987_RS06260 or HMPREF9987_RS07680 or HMPREF9987_RS10550

3. Hydrogen-Peroxide:Hydrogen-Peroxide Oxidoreductase Ec:1.11.1.6
   2 Hydrogen peroxide → 2 H2O + O2  (cytosol)
   Genes: (HMPREF9987_RS05405 or EQW00_RS07585 [WP_001831169.1]) or (HMPREF9987_RS05405 or EQW00_RS07585 [WP_001831169.1])

Genes: HMPREF9987_RS04375, HMPREF9987_RS07660, HMPREF9987_RS01505, HMPREF9987_RS06260, HMPREF9987_RS07680, HMPREF9987_RS10550, HMPREF9987_RS05405, EQW00_RS07585